One subsystem of Diaphorobacter-nitroreducens (paromita98/RECONSTRUCTION-OF-GENOME-SCALE-METABOLIC-MODEL), a genome-scale metabolic model of Diaphorobacter nitroreducens: 33 reactions and 2 genes.

reaction | equation | compartment | EC | gene rule | PMID
Butanoate:CoA ligase (AMP-forming) | ATP + CoA + Butyrate → PPi + H+ + AMP + Butyryl-CoA | cytosol | 6.2.1.3 | NZ_CP016278_1_2692444_2694141 or NZ_CP016278_1_3506630_3508318 | -
Palmitate:CoA ligase (AMP-forming) | ATP + CoA + Palmitate → PPi + H+ + AMP + Palmitoyl-CoA | cytosol | 6.2.1.3 | NZ_CP016278_1_2692444_2694141 or NZ_CP016278_1_3506630_3508318 | -
FACOAL140(ISO) | ATP + CoA + fa1 → PPi + AMP + fa1coa | cytosol | 6.2.1.3 | NZ_CP016278_1_2692444_2694141 or NZ_CP016278_1_3506630_3508318 | -
FACOAL150(anteiso) | ATP + CoA + fa4 → PPi + AMP + fa4coa | cytosol | 6.2.1.3 | NZ_CP016278_1_2692444_2694141 or NZ_CP016278_1_3506630_3508318 | -
FACOAL150(ISO) | ATP + CoA + fa3 → PPi + AMP + fa3coa | cytosol | 6.2.1.3 | NZ_CP016278_1_2692444_2694141 or NZ_CP016278_1_3506630_3508318 | -
FACOAL160(ISO) | ATP + CoA + fa6 → PPi + AMP + fa6coa | cytosol | 6.2.1.3 | NZ_CP016278_1_2692444_2694141 or NZ_CP016278_1_3506630_3508318 | -
FACOAL170(anteiso) | ATP + CoA + fa12 → PPi + AMP + fa12coa | cytosol | 6.2.1.3 | NZ_CP016278_1_2692444_2694141 or NZ_CP016278_1_3506630_3508318 | -
FACOAL170(ISO) | ATP + CoA + fa11 → PPi + AMP + fa11coa | cytosol | 6.2.1.3 | NZ_CP016278_1_2692444_2694141 or NZ_CP016278_1_3506630_3508318 | -
acyl-coenzyme A ligase | ATP + CoA + Myristic acid → PPi + H+ + AMP + Myristoyl-CoA | cytosol | 6.2.1.3 | NZ_CP016278_1_2692444_2694141 or NZ_CP016278_1_3506630_3508318 | -
fatty-acid-CoA ligase (decanoate transport via vectoral Co-A coupling) | ATP [cytosol] + CoA [cytosol] + H+ [extracellular space] + Decanoate [extracellular space] → PPi [cytosol] + 2 H+ [cytosol] + AMP [cytosol] + Decanoyl-CoA [cytosol] | several | 6.2.1.3 | NZ_CP016278_1_2692444_2694141 or NZ_CP016278_1_3506630_3508318 | -
fatty-acid-CoA ligase (dodecanoate transport via vectoral Co-A coupling) | ATP [cytosol] + CoA [cytosol] + H+ [extracellular space] + ddca [extracellular space] → PPi [cytosol] + 2 H+ [cytosol] + AMP [cytosol] + Lauroyl-CoA [cytosol] | several | 6.2.1.3 | NZ_CP016278_1_2692444_2694141 or NZ_CP016278_1_3506630_3508318 | -
fatty-acid-CoA ligase (tetradecanoate transport via vectoral Co-A coupling) | ATP [cytosol] + CoA [cytosol] + H+ [extracellular space] + Myristic acid [extracellular space] → PPi [cytosol] + 2 H+ [cytosol] + AMP [cytosol] + Myristoyl-CoA [cytosol] | several | 6.2.1.3 | NZ_CP016278_1_2692444_2694141 or NZ_CP016278_1_3506630_3508318 | -
fatty-acid-CoA ligase (tetradecenoate transport via vectoral Co-A coupling) | ATP [cytosol] + CoA [cytosol] + H+ [extracellular space] + tetradecenoate [extracellular space] → PPi [cytosol] + H+ [cytosol] + AMP [cytosol] + Tetradecenoyl-CoA [cytosol] | several | 6.2.1.3 | NZ_CP016278_1_2692444_2694141 or NZ_CP016278_1_3506630_3508318 | -
fatty-acid-CoA ligase (hexadecanoate transport via vectoral Co-A coupling) | ATP [cytosol] + CoA [cytosol] + H+ [extracellular space] + Palmitate [extracellular space] → PPi [cytosol] + 2 H+ [cytosol] + AMP [cytosol] + Palmitoyl-CoA [cytosol] | several | 6.2.1.3 | NZ_CP016278_1_2692444_2694141 or NZ_CP016278_1_3506630_3508318 | -
fatty-acid-CoA ligase (hexadecenoate transport via vectoral Co-A coupling) | ATP [cytosol] + CoA [cytosol] + H+ [extracellular space] + hexadecenoate [extracellular space] → PPi [cytosol] + H+ [cytosol] + AMP [cytosol] + Hexadecenoyl-CoA [cytosol] | several | 6.2.1.3 | NZ_CP016278_1_2692444_2694141 or NZ_CP016278_1_3506630_3508318 | -
fatty-acid-CoA ligase (octadecanoate transport via vectoral Co-A coupling) | ATP [cytosol] + CoA [cytosol] + H+ [extracellular space] + ocdca [extracellular space] → PPi [cytosol] + 2 H+ [cytosol] + AMP [cytosol] + strcoa [cytosol] | several | 6.2.1.3 | NZ_CP016278_1_2692444_2694141 or NZ_CP016278_1_3506630_3508318 | -
fatty-acid-CoA ligase (octadecenoate transport via vectoral Co-A coupling) | ATP [cytosol] + CoA [cytosol] + H+ [extracellular space] + octadecenoate [extracellular space] → PPi [cytosol] + H+ [cytosol] + AMP [cytosol] + Octadecenoyl-CoA [cytosol] | several | 6.2.1.3 | NZ_CP016278_1_2692444_2694141 or NZ_CP016278_1_3506630_3508318 | -
fatty-acid-CoA ligase (hexanoate transport via vectoral Co-A coupling) | ATP [cytosol] + CoA [cytosol] + H+ [extracellular space] + Hexanoate [extracellular space] → PPi [cytosol] + 2 H+ [cytosol] + AMP [cytosol] + Hexanoyl-CoA [cytosol] | several | 6.2.1.3 | NZ_CP016278_1_2692444_2694141 or NZ_CP016278_1_3506630_3508318 | -
fatty-acid-CoA ligase (octanoate transport via vectoral Co-A coupling) | ATP [cytosol] + CoA [cytosol] + H+ [extracellular space] + octanoate [extracellular space] → PPi [cytosol] + 2 H+ [cytosol] + AMP [cytosol] + Octanoyl-CoA [cytosol] | several | 6.2.1.3 | NZ_CP016278_1_2692444_2694141 or NZ_CP016278_1_3506630_3508318 | -
octanoyl-CoA ligase | ATP + CoA + octanoate → PPi + H+ + AMP + Octanoyl-CoA | cytosol | 6.2.1.3 | NZ_CP016278_1_2692444_2694141 or NZ_CP016278_1_3506630_3508318 | -
fatty-acid--CoA ligase (octadecynoate) | ATP + CoA + octadecynoate → PPi + AMP + Octadecynoyl-CoA | cytosol | 6.2.1.3 | NZ_CP016278_1_2692444_2694141 or NZ_CP016278_1_3506630_3508318 | -
acyl-coenzyme A ligase | ATP + CoA + ocdca → PPi + H+ + AMP + strcoa | cytosol | 6.2.1.3 | NZ_CP016278_1_2692444_2694141 or NZ_CP016278_1_3506630_3508318 | -
acyl-coenzyme A ligase | ATP + CoA + ddca → PPi + H+ + AMP + Lauroyl-CoA | cytosol | 6.2.1.3 | NZ_CP016278_1_2692444_2694141 or NZ_CP016278_1_3506630_3508318 | -
fatty-acid--CoA ligase (decanoate), peroxisomal | ATP + CoA + Decanoate → PPi + H+ + AMP + Decanoyl-CoA | cytosol | 6.2.1.3 | NZ_CP016278_1_2692444_2694141 or NZ_CP016278_1_3506630_3508318 | -
fatty-acid--CoA ligase (Iso-C16:1) | ATP + CoA + Fatty acid (Iso-C16:1) ⇌ PPi + H+ + AMP + Iso-C16:1 CoA | cytosol | 6.2.1.3 | NZ_CP016278_1_2692444_2694141 or NZ_CP016278_1_3506630_3508318 | -
fatty-acid--CoA ligase (anteiso-C17:1) | ATP + CoA + Fatty acid (Anteiso-C17:1) ⇌ PPi + H+ + AMP + Anteiso-C17:1 CoA | cytosol | 6.2.1.3 | NZ_CP016278_1_2692444_2694141 or NZ_CP016278_1_3506630_3508318 | -
fatty-acid--CoA ligase (Iso-C17:1) | ATP + CoA + Fatty acid (Iso-C17:1) ⇌ PPi + H+ + AMP + Iso-C17:1 CoA | cytosol | 6.2.1.3 | NZ_CP016278_1_2692444_2694141 or NZ_CP016278_1_3506630_3508318 | -
fatty-acid--CoA ligase (Iso-C14:0) | ATP + CoA + fa1 → PPi + AMP + Iso-C14:0 CoA | cytosol | 6.2.1.3 | NZ_CP016278_1_2692444_2694141 or NZ_CP016278_1_3506630_3508318 | -
fatty-acid--CoA ligase (anteiso-C15:0) | ATP + CoA + fa4 → PPi + AMP + Anteiso-C15:0 CoA | cytosol | 6.2.1.3 | NZ_CP016278_1_2692444_2694141 or NZ_CP016278_1_3506630_3508318 | -
fatty-acid--CoA ligase (Iso-C15:0) | ATP + CoA + fa3 → PPi + AMP + Iso-C15:0 CoA | cytosol | 6.2.1.3 | NZ_CP016278_1_2692444_2694141 or NZ_CP016278_1_3506630_3508318 | -
fatty-acid--CoA ligase (Iso-C16:0) | ATP + CoA + fa6 → PPi + AMP + Iso-C16:0 CoA | cytosol | 6.2.1.3 | NZ_CP016278_1_2692444_2694141 or NZ_CP016278_1_3506630_3508318 | -
fatty-acid--CoA ligase (Iso-C17:0) | ATP + CoA + fa11 → PPi + AMP + Iso-C17:0 CoA | cytosol | 6.2.1.3 | NZ_CP016278_1_2692444_2694141 or NZ_CP016278_1_3506630_3508318 | -
acyl coa transferase (c18:1(c9)) | ATP + CoA + Oleate → PPi + H+ + AMP + cis-octadec-9-enoyl-coa | cytosol | 6.2.1.3 | NZ_CP016278_1_2692444_2694141 or NZ_CP016278_1_3506630_3508318 | -

Subsystem: wax esters biosynthesis II